One subsystem of B_wexlerae (DriesClose/Validation-PaRMMoSaHN), a genome-scale metabolic model of an organism or community that the file does not name: 3 reactions and 4 genes.

reaction | equation | compartment | EC | gene rule | PMID
O-acetyl-L-homoserine:methanethiol 3-amino-3-carboxypropyltransferase | MTTL + O-Acetyl-L-homoserine => H+ + L-Methionine + Acetate | cytosol | 2.5.1.49 | KMAKEL_01360 or KMAKEL_02960 or KMAKEL_12675 | -
O-acetyl-L-homoserine:hydrogen sulfide S-(3-amino-3-carboxypropyl)transferase | O-Acetyl-L-homoserine + H2S => Acetate + Homocysteine | cytosol | 2.5.1.49 | KMAKEL_01360 or KMAKEL_02960 or KMAKEL_12675 | -
O3-acetyl-L-serine:thiosulfate 2-amino-2-carboxyethyltransferase (reducing, L-cysteine-forming) | O-Acetyl-L-serine + H2S2O3 + trdrd => H+ + Acetate + L-Cysteine + Sulfite + trdox | cytosol | 2.5.1.49 | KMAKEL_01360 or KMAKEL_02960 or KMAKEL_12665 or KMAKEL_12675 | -

Genes: KMAKEL_01360, KMAKEL_02960, KMAKEL_12675, KMAKEL_12665

Subsystem: S-methyl-5-thio-alpha-D-ribose 1-phosphate degradation III